KT2440-Final (SBRG/Pseudomonas_putida_GEMs): Aromatic Compounds Degradation, Toluene Pathway
Organism: Pseudomonas putida KT2440
25 reactions and 16 genes.
The model file names no subsystems; reactions are grouped by the subsystem or pathway that their identifiers have in BiGG, VMH, KEGG or MetaCyc, so a group may be only a fragment of its pathway.

1. catechol 2 3 dioxygenase (CAT23DOX), EC 1.13.11.2
   Catechol + O2 -> 2-Hydroxymuconate semialdehyde  (cytosol)
   Genes: pWW0_097
   MetaNetX MNXR94919

2. 2 Hydroxymuconate semialdehyde (HMSD), EC 1.2.1.85
   2-Hydroxymuconate semialdehyde + H2O + NAD+ -> 2-Hydroxymuconate + 3 H+ + NADH  (cytosol)
   Genes: pWW0_096
   MetaNetX MNXR100670

3. 4 oxalocrotonate tautomerase (4OT), EC 5.3.2.6
   2-Hydroxymuconate <-> 4-oxalocrotonate  (cytosol)
   Genes: pWW0_090 or PP_2504
   MetaNetX MNXR95048

4. 4 oxalocrotonate decarboxylase (4OD)
   H+ + 4-oxalocrotonate -> CO2 + 2-Oxopent-4-enoate  (cytosol)
   Genes: pWW0_091

5. 2 hydroxymuconic semi aldehyde (HMSH), EC 3.7.1.9
   2-Hydroxymuconate semialdehyde + H2O -> Formate + 2 H+ + 2-Oxopent-4-enoate  (cytosol)
   Genes: pWW0_095
   MetaNetX MNXR100673

6. toluene monooxygenase pWW0 (MXMO), EC 1.14.13.-, 1.14.13.
   H+ + M-Xylene + NADH + O2 -> 3-methylbenzyl alcohol + H2O + NAD+  (cytosol)
   Genes: pWW0_129 and pWW0_130

7. Benzyl alcohol dehydrogenase (3MBZALDH), EC 1.1.1.90
   3-methylbenzyl alcohol + NAD+ -> 3-Methylbenzaldehyde + H+ + NADH  (cytosol)
   Genes: pWW0_128

8. Benzaldehyde dehydrogenase (3MBZDH), EC 1.2.1.7
   3-Methylbenzaldehyde + H2O + NAD+ -> 2 H+ + M-toluate + NADH  (cytosol)
   Genes: pWW0_131

9. benzoate 1 2 dioxygenase (MTOLDOX), EC 1.14.12.10
   H+ + M-toluate + NADH + O2 -> 1,2-Dihydroxy-3-methylcyclohexa-3,5-dienecarboxylate + NAD+  (cytosol)
   Genes: pWW0_102 and pWW0_101 and pWW0_100

10. 1 2 dihydrodihydroxybenzoate dehydrogenase (DH3MCHCDH), EC 1.3.1.-
   1,2-Dihydroxy-3-methylcyclohexa-3,5-dienecarboxylate + NAD+ -> 3-Methylcatechol + CO2 + NADH  (cytosol)
   Genes: pWW0_099

11. catechol 2 3 dioxygenase m xylene (3MCAT23DOX), EC 1.13.11.2
   3-Methylcatechol + O2 -> 2-Hydroxy-6-keto-2,4-heptadienoate + H+  (cytosol)
   Genes: pWW0_097
   MetaNetX MNXR94919

12. 2 hydroxymuconic semi aldehyde m xylene (HMSH3), EC 3.7.1, 3.7.1.-
   2-Hydroxy-6-keto-2,4-heptadienoate + H2O -> Acetate + 2-Hydroxy-2,4-pentadienoate + H+  (cytosol)
   Genes: pWW0_095
   MetaNetX MNXR100673

13. toluene monooxygenase pWW0 (PXMO), EC 1.14.13.-, 1.14.13.
   H+ + NADH + O2 + P-methyltoluene -> 4-methylbenzyl alcohol + H2O + NAD+  (cytosol)
   Genes: pWW0_129 and pWW0_130

14. Benzyl alcohol dehydrogenase (4MBZALDH), EC 1.1.1.90
   4-methylbenzyl alcohol + NAD+ -> P-methylbenzaldehyde + H+ + NADH  (cytosol)
   Genes: pWW0_128

15. Benzaldehyde dehydrogenase (4MBZDH), EC 1.2.1.7
   P-methylbenzaldehyde + H2O + NAD+ -> 2 H+ + NADH + P-toluate  (cytosol)
   Genes: pWW0_131

16. benzoate 1 2 dioxygenase (PTOLDOX), EC 1.14.12.10
   H+ + NADH + O2 + P-toluate -> Cis-1,2-Dihydroxy-4-methylcyclohexa-3,5-diene-1-carboxylate + NAD+  (cytosol)
   Genes: pWW0_102 and pWW0_101 and pWW0_100

17. 1 2 dihydrodihydroxybenzoate dehydrogenase (DH4MCHCDH), EC 1.3.1.67
   Cis-1,2-Dihydroxy-4-methylcyclohexa-3,5-diene-1-carboxylate + NAD+ -> 4-Methylcatechol + CO2 + NADH  (cytosol)
   Genes: pWW0_099

18. catechol 2 3 dioxygenase (4MCAT23DOX), EC 1.13.11.2
   4-Methylcatechol + O2 -> H+ + 2-Hydroxy-5-methyl-cis,cis-muconic semialdehyde  (cytosol)
   Genes: pWW0_097

19. 2 Hydroxymuconate semialdehyde (HMSD2), EC 1.2.1.32
   H2O + 2-Hydroxy-5-methyl-cis,cis-muconic semialdehyde + NAD+ -> 2 H+ + 2-Hydroxy-5-methyl-cis,cis-muconate + NADH  (cytosol)
   Genes: pWW0_096
   MetaNetX MNXR100670

20. 4 oxalocrotonate tautomerase pXylene (4OT2), EC 5.3.2.6
   2-Hydroxy-5-methyl-cis,cis-muconate <-> 2-oxo-5-methyl-cis-muconate  (cytosol)
   Genes: pWW0_090 or PP_2504
   MetaNetX MNXR95048

21. 4 oxalocrotonate decarboxylase p xylene (4OD2), EC 4.1.1.77
   2-oxo-5-methyl-cis-muconate + H+ -> 2-Hydroxy-cis-hex-2,4-dienoate + CO2  (cytosol)
   Genes: pWW0_091

22. 2 oxopent 4 enoate hydratase p xylene (OP4ENH2), EC 4.2.1.80
   2-Hydroxy-cis-hex-2,4-dienoate + H2O -> 4-Hydroxy-2-oxohexanoic acid  (cytosol)
   Genes: pWW0_094

23. 4 hydroxy 2 oxopentanoate aldolase p xylene (HOPNTAL2), EC 4.1.2, 4.1.2.n4, 4.1.3.39
   4-Hydroxy-2-oxohexanoic acid -> Propanal + Pyruvate  (cytosol)
   Genes: pWW0_092

24. 2 hydroxymuconic semi aldehyde p xylene (HMSH2), EC 3.7.1.9
   H2O + 2-Hydroxy-5-methyl-cis,cis-muconic semialdehyde -> 2-Hydroxy-cis-hex-2,4-dienoate + Formate + H+  (cytosol)
   Genes: pWW0_095

25. toluene monooxygenase pWW0 (XMO), EC 1.14.13, 1.14.13.
   H+ + NADH + O2 + Toluene -> Benzyl alcohol + H2O + NAD+  (cytosol)
   Genes: pWW0_129 and pWW0_130

Genes: pWW0_128, pWW0_131, pWW0_097, pWW0_091, pWW0_090, PP_2504, pWW0_099, pWW0_096, pWW0_095, pWW0_092, pWW0_102, pWW0_101, pWW0_100, pWW0_129, pWW0_130, pWW0_094